A KEGG organism pathway
Organism: Mycobacterium tuberculosis 7199-99 (Prokaryotes > Bacteria > Actinomycetota > Mycobacterium)
Derived from the reference map by orthology, which does not show that the pathway is active here.
Only part of this genome's gene assignments is listed here.

[Reaction sequence 1 (genes listed for only part of it)]
1) CO2 + D-Ribulose 1,5-bisphosphate => 3-Phospho-D-glycerate. Reaction R00024.
2) 3-Phospho-D-glycerate => 3-Phospho-D-glyceroyl phosphate. ATP + 3-Phospho-D-glycerate <=> ADP + 3-Phospho-D-glyceroyl phosphate (R01512, EC 2.7.2.3). Catalysed by phosphoglycerate kinase: MT7199_1468.
3) 3-Phospho-D-glyceroyl phosphate => D-Glyceraldehyde 3-phosphate. D-Glyceraldehyde 3-phosphate + Orthophosphate + NAD+ <=> 3-Phospho-D-glyceroyl phosphate + NADH + H+ (R01061, EC 1.2.1.12). Catalysed by glyceraldehyde 3-phosphate dehydrogenase (phosphorylating): MT7199_1467.
4) D-Glyceraldehyde 3-phosphate <=> Glycerone phosphate (R01015, EC 5.3.1.1). Catalysed by triosephosphate isomerase (TIM): MT7199_1469.
5) D-Glyceraldehyde 3-phosphate + Glycerone phosphate => D-Fructose 1,6-bisphosphate. D-Fructose 1,6-bisphosphate <=> Glycerone phosphate + D-Glyceraldehyde 3-phosphate (R01068, EC 4.1.2.13). Catalysed by fructose-bisphosphate aldolase, class II: MT7199_0369.
6) D-Fructose 1,6-bisphosphate => D-Fructose 6-phosphate. D-Fructose 1,6-bisphosphate + H2O <=> D-Fructose 6-phosphate + Orthophosphate (R00762, EC 3.1.3.11). Catalysed by fructose-1,6-bisphosphatase II: glpX (MT7199_1126).
7) D-Fructose 6-phosphate + D-Glyceraldehyde 3-phosphate <=> D-Erythrose 4-phosphate + D-Xylulose 5-phosphate (R01067, EC 2.2.1.1). Catalysed by transketolase: tkt (MT7199_1480).
8) D-Erythrose 4-phosphate + Glycerone phosphate => Sedoheptulose 1,7-bisphosphate. Sedoheptulose 1,7-bisphosphate <=> Glycerone phosphate + D-Erythrose 4-phosphate (R01829, EC 4.1.2.13). Catalysed by fructose-bisphosphate aldolase, class II: MT7199_0369.
9) From the product of step 7: D-Erythrose 4-phosphate + D-Fructose 6-phosphate => Sedoheptulose 7-phosphate + D-Glyceraldehyde 3-phosphate. Sedoheptulose 7-phosphate + D-Glyceraldehyde 3-phosphate <=> D-Erythrose 4-phosphate + D-Fructose 6-phosphate (R08575, EC 2.2.1.2). Catalysed by transaldolase: MT7199_1479.
10) From the product of step 8: Sedoheptulose 1,7-bisphosphate => Sedoheptulose 7-phosphate. Reaction R01845.
11) Sedoheptulose 7-phosphate + D-Glyceraldehyde 3-phosphate <=> D-Ribose 5-phosphate + D-Xylulose 5-phosphate (R01641, EC 2.2.1.1). Catalysed by transketolase: tkt.
12) D-Ribose 5-phosphate <=> D-Ribulose 5-phosphate (R01056, EC 5.3.1.6). Catalysed by ribose 5-phosphate isomerase B: MT7199_2498.
13) From the product of step 11: D-Xylulose 5-phosphate => D-Ribulose 5-phosphate. D-Ribulose 5-phosphate <=> D-Xylulose 5-phosphate (R01529, EC 5.1.3.1). Catalysed by ribulose-phosphate 3-epimerase: rpe (MT7199_1439).
14) D-Ribulose 5-phosphate => D-Ribulose 1,5-bisphosphate. Reaction R01523.

[Further reactions]
Oxaloacetate => (S)-Malate. (S)-Malate + NAD+ <=> Oxaloacetate + NADH + H+ (R00342, EC 1.1.1.37). Catalysed by malate dehydrogenase: MT7199_1269.
Pyruvate => Phosphoenolpyruvate. ATP + Pyruvate + Orthophosphate <=> AMP + Phosphoenolpyruvate + Diphosphate (R00206, EC 2.7.9.1). Catalysed by pyruvate, orthophosphate dikinase: MT7199_1155.

This pathway is Carbon fixation in photosynthetic organisms - Mycobacterium tuberculosis 7199-99.
KEGG pathway mtub00710
Class: Metabolism > Energy metabolism
